Cardiolipin Biosynthesis CL(i-12:0/13:0/i-13:0/i-16:0) (SMP0306183)

Organism: Mus musculus
Category: Metabolite Pathway / Metabolic

Description
Cardiolipin (CL) is an important component of the inner mitochondrial membrane where it constitutes about 20% of the total lipid composition. It is essential for the optimal function of numerous enzymes that are involved in mitochondrial energy metabolism (Wikipedia). Cardiolipin biosynthesis occurs mainly in the mitochondria, but there also exists an alternative synthesis route for CDP-diacylglycerol that takes place in the endoplasmic reticulum. This second route may supplement this pathway. All membrane-localized enzymes are coloured dark green in the image. First, dihydroxyacetone phosphate (or glycerone phosphate) from glycolysis is used by the cytosolic enzyme glycerol-3-phosphate dehydrogenase [NAD(+)] to synthesize sn-glycerol 3-phosphate. Second, the mitochondrial outer membrane enzyme glycerol-3-phosphate acyltransferase esterifies an acyl-group to the sn-1 position of sn-glycerol 3-phosphate to form 1-acyl-sn-glycerol 3-phosphate (lysophosphatidic acid or LPA). Third, the enzyme 1-acyl-sn-glycerol-3-phosphate acyltransferase converts LPA into phosphatidic acid (PA or 1,2-diacyl-sn-glycerol 3-phosphate) by esterifying an acyl-group to the sn-2 position of the glycerol backbone. PA is then transferred to the inner mitochondrial membrane to continue cardiolipin synthesis. Fourth, magnesium-dependent phosphatidate cytidylyltransferase catalyzes the conversion of PA into CDP-diacylglycerol. Fifth, CDP-diacylglycerol--glycerol-3-phosphate 3-phosphatidyltransferase synthesizes phosphatidylglycerophosphate (PGP). Sixth, phosphatidylglycerophosphatase and protein-tyrosine phosphatase dephosphorylates PGP to form phosphatidylglycerol (PG). Last, cardiolipin synthase catalyzes the synthesis of cardiolipin by transferring a phosphatidyl group from a second CDP-diacylglycerol to PG. It requires a divalent metal cation cofactor.

Proteins
Glycerol-3-phosphate dehydrogenase [NAD(+)], cytoplasmic (Gpd1, P13707); Glycerol-3-phosphate dehydrogenase [NAD(+)], cytoplasmic (Gpd1, Q5DTS5); 1-Acyl-sn-glycerol-3-phosphate acyltransferase epsilon (Agpat5, Q9D1E8); 1-acyl-sn-glycerol-3-phosphate acyltransferase epsilon (Agpat5, Q8CGN6); Phosphatidate cytidylyltransferase 2 (Cds2, Q99L43); Phosphatidate cytidylyltransferase 2 (Cds2, Q6NSU1); CDP-diacylglycerol--glycerol-3-phosphate 3-phosphatidyltransferase, mitochondrial (Pgs1, Q8BHF7); CDP-diacylglycerol--glycerol-3-phosphate 3-phosphatidyltransferase, mitochondrial (Pgs1, Q8R4R7); Phosphatidylglycerophosphatase and protein-tyrosine phosphatase 1 (Ptpmt1, Q66GT5); Phosphatidylglycerophosphatase and protein-tyrosine phosphatase 1 (Ptpmt1, Q9D622); Glycerol-3-phosphate acyltransferase; Cardiolipin synthase

Genes in the diagram
Gpam, Crls1

Metabolites
CDP-DG(i-13:0/i-16:0); Coenzyme A; Cytidine monophosphate; Cytidine triphosphate; Dihydroxyacetone phosphate; Glycerol 3-phosphate; Hydrogen Ion; Isododecanoyl-CoA; LysoPA(i-12:0/0:0); NAD; NADH; PG(16:0/16:0); Phosphate; Pyrophosphate; Tridecanoyl-CoA; Water

Reactions among these elements
1. Dihydroxyacetone phosphate + NADH => Glycerol 3-phosphate + NAD; enzyme: Glycerol-3-phosphate dehydrogenase [NAD(+)], cytoplasmic (Gpd1)
2. Isododecanoyl-CoA + Glycerol 3-phosphate => Coenzyme A + LysoPA(i-12:0/0:0); enzyme: Glycerol-3-phosphate acyltransferase

References
PMID 3027100, PMID 3755721, PMID 3015943, PMID 1721057, PMID 16682971, PMID 16141072